Glutamate metabolism in Loigolactobacillus coryniformis
Subsystem of Lactobacillus_coryniformis_subsp_coryniformis_CECT_5711 (opencobra/cobratoolbox), a genome-scale metabolic model of Loigolactobacillus coryniformis. It holds 4 reactions and 6 genes.

- D-Glutamate ⇌ L-glutamate(1-) in the cytosol. glutamate racemase (EC 5.1.1.3), encoded by g.25201.CDS.1923 or g.25201.CDS.710.
- ATP + L-glutamate(1-) + Ammonium → ADP + L-glutamine + H+ + phosphate in the cytosol. Glutamine Synthetase (EC 6.3.1.2), encoded by g.25201.CDS.21.
- 2 L-glutamate(1-) + NADP+ ⇌ 2-Oxoglutarate + L-glutamine + H+ + NADPH in the cytosol. L-Glutamate:NADP+ oxidoreductase (transaminating), encoded by g.25201.CDS.402 and g.25201.CDS.29.
- L-glutamate(1-) + H2O + NADP+ ⇌ 2-Oxoglutarate + H+ + NADPH + Ammonium in the cytosol. glutamate dehydrogenase (NADP) (EC 1.4.1.13, 1.4.1.3, 1.4.1.4), encoded by g.25201.CDS.446.